One subsystem of EMBL GEMs Staphylococcus hominis subsp hominis C80, a genome-scale metabolic model of Staphylococcus hominis subsp hominis C80: 57 reactions and 43 genes.
The model file names no subsystems; reactions are grouped by the subsystem or pathway that their identifiers have in BiGG, VMH, KEGG or MetaCyc, so a group may be only a fragment of its pathway.

1. 2-dehydro-D-gluconate reductase (NADPH), EC 1.1.1.215
   H+ + NADPH + 2-Dehydro-D-gluconate -> D-Gluconate + NADP+  (cytosol)
   Genes: EGX58_RS08805

2. Gluconokinase, EC 2.7.1.12
   ATP + D-Gluconate -> 6-Phospho-D-gluconate + ADP + H+  (cytosol)
   Genes: WP_002454867.1

3. 2hh24dd hydratase
   H2O + 2-Hydroxyhepta-2-4-dienedioate -> 2,4-Dihydroxyhept-2-enedioate  (cytosol)
   Genes: EGX58_RS04170

4. 2,4-dihydroxyhept-2-ene-1,7-dioic acid aldolase, EC 4.1.2.52
   2,4-Dihydroxyhept-2-enedioate -> Pyruvate + Succinic semialdehyde  (cytosol)

5. Arabinose-5-phosphate isomerase, EC 5.3.1.13
   D-Ribulose 5-phosphate <-> D-Arabinose 5-phosphate  (cytosol)

6. N-Acetylneuraminate lyase, EC 4.1.3.3
   N-Acetylneuraminate -> N-Acetyl-D-mannosamine + Pyruvate  (cytosol)
   Genes: EGX58_RS05250

7. N-acetyl-D-mannosamine kinase, EC 2.7.1.60
   N-Acetyl-D-mannosamine + ATP -> N-Acetyl-D-mannosamine 6-phosphate + ADP + H+  (cytosol)
   Genes: hprK

8. N-acetylmannosamine 6-phosphate epimerase, EC 5.1.3.9
   N-Acetyl-D-mannosamine 6-phosphate <-> N-Acetyl-D-glucosamine 6-phosphate  (cytosol)
   Genes: EGX58_RS05235

9. N-acetylglucosamine-6-phosphate deacetylase, EC 3.5.1.25
   N-Acetyl-D-glucosamine 6-phosphate + H2O -> Acetate + D-Glucosamine 6-phosphate  (cytosol)
   Genes: nagA

10. Glucosamine-6-phosphate deaminase, EC 3.5.99.6
   D-Glucosamine 6-phosphate + H2O -> D-Fructose 6-phosphate + Ammonium  (cytosol)
   Genes: EGX58_RS08995 or WP_002488213.1

11. D-fructose 6-phosphate phosphatase
   D-Fructose 6-phosphate + H2O -> D-Fructose + Phosphate  (cytosol)
   Genes: WP_002454847.1

12. Hexokinase (D-fructose:ATP), EC 2.7.1.4
   ATP + D-Fructose -> ADP + D-Fructose 6-phosphate + H+  (cytosol)
   Genes: WP_002455087.1

13. Mannose-6-phosphate isomerase, EC 5.3.1.8
   D-Mannose 6-phosphate <-> D-Fructose 6-phosphate  (cytosol)
   Genes: EGX58_RS07900

14. Adenosine hydrolase, EC 3.2.2.8
   Adenosine + H2O -> Adenine + D-Ribose  (cytosol)
   Genes: WP_002455510.1

15. Ribokinase, EC 2.7.1.15
   ATP + D-Ribose -> ADP + H+ + Alpha-D-Ribose 5-phosphate  (cytosol)
   Genes: EGX58_RS05375

16. Phosphopentomutase, EC 5.4.2, 5.4.2.2, 5.4.2.7
   Alpha-D-Ribose 1-phosphate <-> Alpha-D-Ribose 5-phosphate  (cytosol)
   Genes: deoB

17. Ribose 5-phosphate phosphatase
   H2O + Alpha-D-Ribose 5-phosphate -> Phosphate + D-Ribose  (cytosol)
   Genes: WP_002454847.1

18. L-fucose isomerase, EC 5.3.1.3
   D Arabinose <-> D-Ribulose  (cytosol)
   Genes: WP_002448719.1

19. Arginine deiminase, EC 3.5.3.6
   L-Arginine + H2O -> L-Citrulline + Ammonium  (cytosol)
   Genes: WP_002454744.1

20. Cytidine hydrolase, EC 3.2.2.8
   Cytidine + H2O -> Cytosine + D-Ribose  (cytosol)
   Genes: WP_002454992.1 or WP_002455510.1

21. Deoxyribokinase, EC 2.7.1.15
   ATP + Deoxyribose -> 2-Deoxy-D-ribose 5-phosphate + ADP + H+  (cytosol)
   Genes: EGX58_RS05375

22. Deoxyribose-phosphate aldolase, EC 4.1.2.4
   2-Deoxy-D-ribose 5-phosphate -> Acetaldehyde + Glyceraldehyde 3-phosphate  (cytosol)
   Genes: deoC

23. Aldehyde dehydrogenase (acetaldehyde, NAD), EC 1.2.1.5
   Acetaldehyde + H2O + NAD+ -> Acetate + 2 H+ + NADH  (cytosol)
   Genes: EGX58_RS08525 and WP_002454850.1

24. Tagatose-bisphosphate aldolase, EC 4.1.2.40
   D-Tagatose 1,6-biphosphate <-> Dihydroxyacetone phosphate + Glyceraldehyde 3-phosphate  (cytosol)
   Genes: WP_002455020.1

25. Alkaline phosphatase, EC 3.1.3.2
   Dihydroxyacetone phosphate + H2O -> Dihydroxyacetone + Phosphate  (cytosol)
   Genes: WP_002454768.1

26. Dihydroxyacetone phosphotransferase, EC 2.7.1.121
   Dihydroxyacetone + Phosphoenolpyruvate -> Dihydroxyacetone phosphate + Pyruvate  (cytosol)

27. Glycerol-3-phosphate dehydrogenase (NADP), EC 1.1.1.94
   Glycerol 3-phosphate + NADP+ <-> Dihydroxyacetone phosphate + H+ + NADPH  (cytosol)
   Genes: EGX58_RS10565

28. Phosphopentomutase 2 (deoxyribose), EC 5.4.2.7
   2-Deoxy-D-ribose 1-phosphate <-> 2-Deoxy-D-ribose 5-phosphate  (cytosol)
   Genes: deoB

29. Beta-fructofuranosidase, EC 3.2.1.26
   H2O + Sucrose 6-phosphate -> D-Fructose + D-Glucose 6-phosphate  (cytosol)
   Genes: WP_002455086.1

30. Phosphoglucomutase, EC 5.4.2.5
   D-Glucose 1-phosphate <-> D-Glucose 6-phosphate  (cytosol)
   Genes: glmM

31. Fructose-1-phosphate kinase, EC 2.7.1.56
   ATP + D-Fructose 1-phosphate -> ADP + D-Fructose 1,6-bisphosphate + H+  (cytosol)
   Genes: pfkB

32. Galactokinase, EC 2.7.1.6
   ATP + D-Galactose <-> ADP + Alpha-D-Galactose 1-phosphate + H+  (cytosol)

33. UDPglucose--hexose-1-phosphate uridylyltransferase, EC 2.7.7.12
   Alpha-D-Galactose 1-phosphate + UDPglucose <-> D-Glucose 1-phosphate + UDPgalactose  (cytosol)

34. UDPglucose 4-epimerase, EC 5.1.3.2
   UDPglucose <-> UDPgalactose  (cytosol)
   Genes: WP_002454754.1 or EGX58_RS06100 or WP_002455454.1 or WP_002455743.1

35. Galactitol-1-phosphate dehydrogenase, EC 1.1.1.251, 1.1.1.
   Galactitol 1-phosphate + NAD+ <-> H+ + NADH + D-Tagatose 6-phosphate  (cytosol)
   Genes: WP_002454834.1

36. Phosphofructokinase, EC 2.7.1.56
   ATP + D-Tagatose 6-phosphate -> ADP + H+ + D-Tagatose 1,6-biphosphate  (cytosol)
   Genes: WP_002455019.1

37. Hydroxypyruvate reductase (NADH), EC 1.1.1.81
   H+ + Hydroxypyruvate + NADH -> (R)-Glycerate + NAD+  (cytosol)
   Genes: WP_002448389.1 or EGX58_RS08805

38. Hydroxypyruvate reductase (NADPH), EC 1.1.1.81
   H+ + Hydroxypyruvate + NADPH -> (R)-Glycerate + NADP+  (cytosol)
   Genes: EGX58_RS08805

39. Lactaldehyde dehydrogenase, EC 1.2.1.22
   H2O + L-Lactaldehyde + NAD+ -> 2 H+ + L-Lactate + NADH  (cytosol)
   Genes: WP_002454854.1

40. Lacaldehyde reductase (S-propane-1,2-diol forming), EC 1.1.1.77
   H+ + L-Lactaldehyde + NADH <-> (S)-Propane-1,2-diol + NAD+  (cytosol)

41. 2-oxopent-4-enoate hydratase, EC 4.2.1.80
   H2O + 2-Oxopent-4-enoate -> 4-Hydroxy-2-oxopentanoate  (cytosol)
   Genes: EGX58_RS04170

42. 4-hydroxy-2-oxopentanoate aldolase, EC 4.1.3.39
   4-Hydroxy-2-oxopentanoate -> Acetaldehyde + Pyruvate  (cytosol)

43. Phosphoglycolate phosphatase, EC 3.1.3.18
   2-Phosphoglycolate + H2O -> Glycolate + Phosphate  (cytosol)
   Genes: EGX58_RS07190 or WP_002455720.1

44. Phosphomannomutase, EC 5.4.2.8
   D-Mannose 1-phosphate <-> D-Mannose 6-phosphate  (cytosol)
   Genes: EGX58_RS05330

45. Mannose 6-phosphate phosphatase
   H2O + D-Mannose 6-phosphate -> D-Mannose + Phosphate  (cytosol)
   Genes: EGX58_RS02170 or WP_002454847.1

46. Hexokinase (D-mannose:ATP), EC 2.7.1.7
   ATP + D-Mannose -> ADP + H+ + D-Mannose 6-phosphate  (cytosol)

47. Sucrose hydrolyzing enzyme, EC 3.2.1.48
   H2O + Sucrose -> D-Fructose + D-Glucose  (cytosol)
   Genes: WP_002455086.1

48. Trehalose-6-phosphate hydrolase, EC 3.2.1.93
   H2O + Alpha,alpha'-Trehalose 6-phosphate -> D-Glucose 6-phosphate + D-Glucose  (cytosol)
   Genes: treC

49. UDP-D-glucuronate pyrophosphohydrolase (periplasm)
   H2O + UDP-D-glucuronate -> D-Glucuronate 1-phosphate + 2 H+ + UMP  (periplasm)
   Genes: WP_002455744.1

50. Uridine hydrolase, EC 3.2.2.3
   H2O + Uridine -> D-Ribose + Uracil  (cytosol)
   Genes: WP_002454992.1 or WP_002455510.1

51. 4-methyl-2-oxopentaoate dehydrogenase (ferredoxin)
   4-Methyl-2-oxopentanoate + CoA + Ferredoxin (oxidized form 4:2) <-> CO2 + H+ + Isovaleryl-CoA + Ferredoxin (reduced form 4:2)  (cytosol)

52. 3-methyl-2-oxobutanoate dehydrogenase (ferredoxin)
   3-Methyl-2-oxobutanoate + CoA + Ferredoxin (oxidized form 4:2) <-> CO2 + H+ + Isobutyryl-CoA + Ferredoxin (reduced form 4:2)  (cytosol)

53. 3-methyl-2-oxopentanoate dehydrogenase (ferredoxin)
   (S)-3-Methyl-2-oxopentanoate + CoA + Ferredoxin (oxidized form 4:2) <-> CO2 + H+ + 2-Methylbutanoyl-CoA + Ferredoxin (reduced form 4:2)  (cytosol)

54. Xylose isomerase, EC 5.3.1.5
   D-Xylose <-> D-Xylulose  (cytosol)

55. Xylulokinase, EC 2.7.1.17
   ATP + D-Xylulose -> ADP + H+ + D-Xylulose 5-phosphate  (cytosol)
   Genes: xylB

56. Glycerol-3-phosphatase, EC 3.1.3.21
   Glycerol 3-phosphate + H2O -> Glycerol + Phosphate  (cytosol)
   Genes: WP_002454847.1

57. Glycerol kinase, EC 2.7.1.30
   ATP + Glycerol -> ADP + Glycerol 3-phosphate + H+  (cytosol)
   Genes: glpK

Genes: EGX58_RS08805, EGX58_RS04170, EGX58_RS05250, WP_002455510.1, nagA, EGX58_RS08525, WP_002454850.1, WP_002454768.1, EGX58_RS05235, hprK, WP_002448719.1, WP_002454744.1, WP_002454992.1, EGX58_RS05375, deoC, WP_002454847.1, WP_002455086.1, pfkB, EGX58_RS10565, EGX58_RS08995, WP_002488213.1, WP_002454834.1, glpK, WP_002454867.1, WP_002455087.1, WP_002448389.1, WP_002454854.1, EGX58_RS07900, EGX58_RS02170, WP_002455019.1, EGX58_RS07190, WP_002455720.1, glmM, EGX58_RS05330, deoB, WP_002455020.1, treC, WP_002454754.1, EGX58_RS06100, WP_002455454.1, WP_002455743.1, WP_002455744.1, xylB

Subsystem: Alternate Carbon Metabolism